Nicotinate and nicotinamide metabolism in Mycobacterium tuberculosis (strain CCDC5079)
Subsystem of Path2Models BMID000000142638, a genome-scale metabolic model of Mycobacterium tuberculosis (strain CCDC5079). It holds 17 reactions and 15 genes.
The model assigns no subsystems; reactions are grouped by the KEGG pathway of their KEGG reaction, so a group may be only a fragment of its pathway. Arrows are two-way because the pipeline did not curate directions.

reaction | equation | compartment | EC | gene rule | PMID
L-aspartate:oxygen oxidoreductase | H(+) + hydrogen peroxide + Iminoaspartate <=> dioxygen + L-aspartate(1-) | intracellular | 1.4.3.16 | CCDC5079_1472 | -
L-aspartate:NADP+ oxidoreductase (deaminating) | H(+) + H(+) + Iminoaspartate + NADPH <=> L-aspartate(1-) + NADP(+) | intracellular | 1.4.1.21 | CCDC5079_1472 | -
L-aspartate:NAD+ oxidoreductase (deaminating) | H(+) + H(+) + NADH(2-) + Iminoaspartate <=> L-aspartate(1-) + NAD(+) | intracellular | 1.4.1.21 | CCDC5079_1472 | -
Deamido-NAD+:L-glutamine amido-ligase (AMP-forming) | H2O + ATP + deamido-NAD(2-) + L-glutamine zwitterion <=> H(+) + diphosphate(3-) + AMP + NAD(+) + L-glutamate | intracellular | 6.3.1.5, 6.3.5.1 | CCDC5079_2252 | -
NAD+ phosphohydrolase | H2O + NAD(+) <=> 2 H(+) + AMP + beta-nicotinamide D-ribonucleotide | intracellular | 3.6.1.22, 3.6.1.9, 6.5.1.2 | CCDC5079_2950 | -
ATP:nicotinamide-nucleotide adenylyltransferase | H(+) + ATP + beta-nicotinamide D-ribonucleotide <=> diphosphate(3-) + NAD(+) | intracellular | 2.7.7.1, 2.7.7.18 | CCDC5079_2239 | -
ATP:NAD+ 2'-phosphotransferase | H(+) + NADP(+) + ADP <=> ATP + NAD(+) | intracellular | 2.7.1.23 | CCDC5079_1570 or CCDC5079_0141 or CCDC5079_0142 or CCDC5079_0143 or CCDC5079_2491 | -
NADPH:NAD+ oxidoreductase | NADPH + NAD(+) <=> NADH(2-) + NADP(+) | intracellular | 1.6.1.1, 1.6.1.2 | CCDC5079_2491 or CCDC5079_0141 or CCDC5079_0142 or CCDC5079_0143 or CCDC5079_1570 | -
deamido-NAD+:ammonia ligase (AMP-forming) | H(+) + diphosphate(3-) + AMP + NAD(+) <=> NH4(+) + ATP + deamido-NAD(2-) | intracellular | 6.3.1.5, 6.3.5.1 | CCDC5079_2252 | -
Deamino-NAD+ nucleotidohydrolase | H2O + deamido-NAD(2-) <=> 2 H(+) + AMP + nicotinate beta-D-ribonucleotide | intracellular | 3.6.1.22, 3.6.1.9 | CCDC5079_2950 | -
Nicotinate-nucleotide:pyrophosphate phosphoribosyltransferase (carboxylating) | 2 H(+) + 5-phosphoribosyl diphosphate + quinolinate(2-) <=> diphosphate(3-) + CO(2) + nicotinate beta-D-ribonucleotide | intracellular | 2.4.2.19 | CCDC5079_1473 | -
ATP:nicotinamide-nucleotide adenylyltransferase | H(+) + nicotinate beta-D-ribonucleotide + ATP <=> diphosphate(3-) + deamido-NAD(2-) | intracellular | 2.7.7.1, 2.7.7.18 | CCDC5079_2239 | -
Nicotinate D-ribonucleotide:diphosphate phosphoribosyltransferase | H(+) + nicotinate + 5-phosphoribosyl diphosphate <=> diphosphate(3-) + nicotinate beta-D-ribonucleotide | intracellular | 2.4.2.11 | CCDC5079_0537 or CCDC5079_1233 | -
Nicotinamide amidohydrolase | H2O + nicotinamide <=> NH4(+) + nicotinate | intracellular | 3.5.1.19 | CCDC5079_1891 | -
Nicotinate D-ribonucleoside:orthophosphate ribosyltransferase | H(+) + nicotinate + alpha-D-ribose 1-phosphate(2-) <=> beta-D-ribosylnicotinate + phosphate | intracellular | 2.4.2.1 | CCDC5079_3055 | -
glycerone phosphate:iminosuccinate alkyltransferase (cyclizing) | Iminoaspartate + glycerone phosphate <=> 2 H2O + quinolinate(2-) + phosphate | intracellular | 2.5.1.72 | CCDC5079_1471 | -
N-Ribosylnicotinamide:orthophosphate ribosyltransferase | H(+) + nicotinamide + alpha-D-ribose 1-phosphate(2-) <=> beta-nicotinamide D-riboside + phosphate | intracellular | 2.4.2.1 | CCDC5079_3055 | -

Genes: CCDC5079_2950, CCDC5079_1472, CCDC5079_1471, CCDC5079_1473, CCDC5079_3055, CCDC5079_2239, CCDC5079_2252, CCDC5079_0537, CCDC5079_1233, CCDC5079_1891, CCDC5079_1570, CCDC5079_0141, CCDC5079_0142, CCDC5079_0143, CCDC5079_2491